Sulfur cycle - Ectobacillus sp. JY-23
KEGG pathway ecto01320
Organism: Ectobacillus sp. JY-23 (Prokaryotes > Bacteria > Bacilli > Ectobacillus)
Projected from a reference pathway through KEGG orthologs, so not all of it need apply to this organism.
Class: Pathway map

## Assimilatory sulfate reduction, sulfate => H2S (module M00176, partly present)
1. Sulfate => Adenylyl sulfate. ATP + Sulfate <=> Diphosphate + Adenylyl sulfate (R00529, EC 2.7.7.4). Catalysed by sulfate adenylyltransferase: sat (MUG87_03670).
2. Adenylyl sulfate => 3'-Phosphoadenylyl sulfate. ATP + Adenylyl sulfate <=> ADP + 3'-Phosphoadenylyl sulfate (R00509, EC 2.7.1.25). Catalysed by adenylylsulfate kinase: cysC (MUG87_03665).
3. 3'-Phosphoadenylyl sulfate => Sulfite. Thioredoxin + 3'-Phosphoadenylyl sulfate <=> Thioredoxin disulfide + Sulfite + Adenosine 3',5'-bisphosphate (R02021, EC 1.8.4.8). Catalysed by phosphoadenosine phosphosulfate reductase: MUG87_03675.
4. Sulfite => Hydrogen sulfide. Reaction R00858 or R00859. No gene is listed for this step.

## Further reactions
- Hydrogen sulfide => L-Cysteine. O-Acetyl-L-serine + Hydrogen sulfide <=> L-Cysteine + Acetate (R00897, EC 2.5.1.47). Catalysed by cysteine synthase: cysK (MUG87_12945), cysK (MUG87_17520).

## Modules complete in this genome
- Cysteine biosynthesis, serine => cysteine (M00021)
